Pyruvate metabolism - Escherichia coli O7:K1 CE10
KEGG pathway eoc00620
Organism: Escherichia coli O7:K1 CE10 (Prokaryotes > Bacteria > Enterobacteria > Escherichia)
Genes are placed on KEGG's reference pathway by orthology. The organism may not use every step.
Class: Metabolism > Carbohydrate metabolism

Pyruvate oxidation, pyruvate => acetyl-CoA (module M00307, complete in this genome):
1) Pyruvate + Thiamin diphosphate => 2-(alpha-Hydroxyethyl)thiamine diphosphate. Pyruvate + Thiamin diphosphate <=> 2-(alpha-Hydroxyethyl)thiamine diphosphate + CO2 (R00014, EC 1.2.4.1). Catalysed by pyruvate dehydrogenase E1 component: aceE (CE10_0114).
2) 2-(alpha-Hydroxyethyl)thiamine diphosphate + Enzyme N6-(lipoyl)lysine <=> [Dihydrolipoyllysine-residue acetyltransferase] S-acetyldihydrolipoyllysine + Thiamin diphosphate (R03270, EC 1.2.4.1). Catalysed by pyruvate dehydrogenase E1 component: aceE.
3) [Dihydrolipoyllysine-residue acetyltransferase] S-acetyldihydrolipoyllysine <=> Acetyl-CoA + Enzyme N6-(dihydrolipoyl)lysine. Reaction R02569. No gene is listed for this step.
- Alternative to steps 1-3: Pyruvate => Acetyl-CoA. Pyruvate + CoA + NAD+ <=> Acetyl-CoA + CO2 + NADH + H+ (R00209, EC 1.2.1.104). Catalysed by pyruvate dehydrogenase E1 component: aceE; dihydrolipoyl dehydrogenase: lpd (CE10_0116). Alternatively: 2 Reduced ferredoxin + Acetyl-CoA + CO2 + 2 H+ <=> 2 Oxidized ferredoxin + Pyruvate + CoA (R01196, EC 1.2.7.1). Catalysed by pyruvate-ferredoxin/flavodoxin oxidoreductase: ydbK (CE10_1592). Alternatively: Pyruvate + CoA + Oxidized flavodoxin <=> Acetyl-CoA + CO2 + Reduced flavodoxin (R10866, EC 1.2.8.1). Catalysed by pyruvate-ferredoxin/flavodoxin oxidoreductase: ydbK.
4) Enzyme N6-(dihydrolipoyl)lysine <=> Enzyme N6-(lipoyl)lysine. Enzyme N6-(dihydrolipoyl)lysine + NAD+ <=> Enzyme N6-(lipoyl)lysine + NADH + H+ (R07618, EC 1.8.1.4). Catalysed by dihydrolipoyl dehydrogenase: lpd.

Phosphate acetyltransferase-acetate kinase pathway, acetyl-CoA => acetate (module M00579, complete in this genome):
1) Acetyl-CoA <=> Acetyl phosphate. Acetyl-CoA + Orthophosphate <=> CoA + Acetyl phosphate (R00230, EC 2.3.1.8). Catalysed by phosphotransacetylase: eutD (CE10_2832); phosphate acetyltransferase: pta (CE10_2680); putative phosphotransacetylase: CE10_4251.
2) Acetyl phosphate <=> Acetate. ATP + Acetate <=> ADP + Acetyl phosphate (R00315, EC 2.7.2.1). Catalysed by acetate kinase: ackA (CE10_2679).

CAM (Crassulacean acid metabolism), dark (module M00168, complete in this genome):
1) Phosphoenolpyruvate + CO2 => Oxaloacetate. Orthophosphate + Oxaloacetate <=> H2O + Phosphoenolpyruvate + CO2 (R00345, EC 4.1.1.31). Catalysed by phosphoenolpyruvate carboxylase: ppc (CE10_4630).
2) Oxaloacetate <=> (S)-Malate. (S)-Malate + NAD+ <=> Oxaloacetate + NADH + H+ (R00342, EC 1.1.1.37). Catalysed by malate dehydrogenase: mdh (CE10_3763).

Further reactions:
- (S)-Malate <=> Pyruvate + CO2. (S)-Malate + NADP+ <=> Pyruvate + CO2 + NADPH + H+ (R00216, EC 1.1.1.40). Catalysed by malate dehydrogenase (oxaloacetate-decarboxylating)(NADP+): maeB (CE10_2837).
- Pyruvate <=> Phosphoenolpyruvate. ATP + Pyruvate + H2O <=> AMP + Phosphoenolpyruvate + Orthophosphate (R00199, EC 2.7.9.2). Catalysed by pyruvate, water dikinase: ppsA (CE10_1981).
- Phosphoenolpyruvate => Pyruvate. ATP + Pyruvate <=> ADP + Phosphoenolpyruvate (R00200, EC 2.7.1.40). Catalysed by pyruvate kinase: pykF (CE10_1950), pykA (CE10_2140).
- Acetyl phosphate => Acetate. Acetyl phosphate + H2O <=> Acetate + Orthophosphate (R00317, EC 3.6.1.7). Catalysed by acylphosphatase: yccX (CE10_0996).
- Acetyl-CoA + Formate <=> Pyruvate. Acetyl-CoA + Formate <=> CoA + Pyruvate (R00212, EC 2.3.1.54). Catalysed by formate C-acetyltransferase: pflB (CE10_0930), tdcE (CE10_3646).
- Acetate <=> Acetyl adenylate. ATP + Acetate <=> Diphosphate + Acetyl adenylate (R00316, EC 6.2.1.1). Catalysed by acetyl-CoA synthetase: acs (CE10_4783).
- Acetyl adenylate <=> Acetyl-CoA. Acetyl adenylate + CoA <=> AMP + Acetyl-CoA (R00236, EC 6.2.1.1). Catalysed by acetyl-CoA synthetase: acs.
- Acetyl-CoA => Acetoacetyl-CoA. 2 Acetyl-CoA <=> CoA + Acetoacetyl-CoA (R00238, EC 2.3.1.9). Catalysed by acetyl-CoA C-acetyltransferase: atoB (CE10_2599), yqeF (CE10_3272).
- Acetyl-CoA => (S)-Malate. (S)-Malate + CoA <=> Acetyl-CoA + H2O + Glyoxylate (R00472, EC 2.3.3.9). Catalysed by malate synthase: glcB (CE10_3501), aceB (CE10_4694).
- (S)-Malate <=> Pyruvate. (S)-Malate + NAD+ <=> Pyruvate + CO2 + NADH + H+ (R00214, EC 1.1.1.38). Catalysed by malate dehydrogenase (oxaloacetate-decarboxylating): maeA (CE10_1668).
- Pyruvate => Acetate. Pyruvate + Ubiquinone + H2O <=> Acetate + Ubiquinol + CO2 (R03145, EC 1.2.5.1). Catalysed by pyruvate dehydrogenase (quinone): poxB (CE10_0895).
- Acetyl-CoA => Malonyl-CoA. ATP + Acetyl-CoA + HCO3- <=> ADP + Orthophosphate + Malonyl-CoA (R00742, EC 6.4.1.2). Catalysed by acetyl-CoA carboxylase, biotin carboxylase subunit: accC (CE10_3783); acetyl-CoA carboxylase carboxyl transferase subunit alpha: accA (CE10_0187); acetyl-CoA carboxylase carboxyl transferase subunit beta: accD (CE10_2701); acetyl-CoA carboxylase biotin carboxyl carrier protein: accB (CE10_3782).
- Acetyl-CoA <=> Acetate. Acetyl-CoA + Propanoate <=> Acetate + Propanoyl-CoA (R00928, EC 2.8.3.1). Catalysed by propionate CoA-transferase: CE10_4945.
- Acetyl-CoA => alpha-Isopropylmalate. alpha-Isopropylmalate + CoA <=> Acetyl-CoA + 3-Methyl-2-oxobutanoic acid + H2O (R01213, EC 2.3.3.13). Catalysed by 2-isopropylmalate synthase: leuA (CE10_0077).
- Pyruvate <=> (R)-Lactate. (R)-Lactate + Quinone <=> Pyruvate + Hydroquinone (R11591, EC 1.1.5.12). Catalysed by D-lactate dehydrogenase (quinone): dld (CE10_2503).
- (R)-Lactate <=> Pyruvate. (R)-Lactate + NAD+ <=> Pyruvate + NADH + H+ (R00704, EC 1.1.1.28). Catalysed by D-lactate dehydrogenase (quinone): dld; D-lactate dehydrogenase: ldhA (CE10_1598).
- Oxaloacetate <=> Phosphoenolpyruvate. ATP + Oxaloacetate <=> ADP + Phosphoenolpyruvate + CO2 (R00341, EC 4.1.1.49). Catalysed by phosphoenolpyruvate carboxykinase (ATP): pck (CE10_3921).
- Phosphoenolpyruvate => Pyruvate. Nucleoside triphosphate + Pyruvate <=> NDP + Phosphoenolpyruvate (R02320, EC 2.7.1.40). Catalysed by pyruvate kinase: pykF, pykA.
- (S)-Malate <=> Fumarate. (S)-Malate <=> Fumarate + H2O (R01082, EC 4.2.1.2). Catalysed by fumarate hydratase D: ydhZ (CE10_1949); fumarate hydratase, class I: CE10_0726, fumA (CE10_1884), fumB (CE10_4838); fumarate hydratase, class II: fumC (CE10_1883); fumarate hydratase E: yggD (CE10_3370).
- Fumarate => Succinate. Quinone + Succinate <=> Hydroquinone + Fumarate (R02164, EC 1.3.5.1). Catalysed by succinate dehydrogenase flavoprotein subunit: frdA (CE10_4895); succinate dehydrogenase iron-sulfur subunit: frdB (CE10_4894); succinate dehydrogenase subunit C: frdC (CE10_4893); succinate dehydrogenase subunit D: frdD (CE10_4892).
- (S)-Malate <=> Oxaloacetate. (S)-Malate + FAD <=> Oxaloacetate + FADH2 (R01257, EC 1.1.5.4). Catalysed by malate dehydrogenase (quinone): mqo (CE10_2584).
- (S)-Lactate => Pyruvate. (S)-Lactate + 2 Ferricytochrome c <=> Pyruvate + 2 Ferrocytochrome c + 2 H+ (R00196, EC 1.1.2.3). Catalysed by L-lactate dehydrogenase (cytochrome): lldD (CE10_4165).
- Ethanol <=> Acetaldehyde. Ethanol + NADP+ <=> Acetaldehyde + NADPH + H+ (R00746, EC 1.1.1.2). Catalysed by alcohol/geraniol dehydrogenase (NADP+): yjgB (CE10_5015); alcohol dehydrogenase (NADP+): yahK (CE10_0294).
- Acetaldehyde <=> Acetyl-CoA. Acetaldehyde + CoA + NAD+ <=> Acetyl-CoA + NADH + H+ (R00228, EC 1.2.1.10). Catalysed by acetaldehyde dehydrogenase (acetylating): CE10_4245; aldehyde dehydrogenase: eutE (CE10_2829); acetaldehyde dehydrogenase / alcohol dehydrogenase: adhE (CE10_1418); acetaldehyde dehydrogenase: mhpF (CE10_0319).
- Acetaldehyde <=> Acetate. Acetaldehyde + NADP+ + H2O <=> Acetate + NADPH + H+ (R00711, EC 1.2.1.-). Catalysed by aldehyde dehydrogenase: aldB (CE10_4147).
- Ethanol <=> Acetaldehyde. Ethanol + NAD+ <=> Acetaldehyde + NADH + H+ (R00754, EC 1.1.1.1). Catalysed by S-(hydroxymethyl)glutathione dehydrogenase / alcohol dehydrogenase: frmA (CE10_0324); alcohol dehydrogenase: eutG (CE10_2827); acetaldehyde dehydrogenase / alcohol dehydrogenase: adhE; alcohol dehydrogenase, propanol-preferring: adhP (CE10_1667); alcohol dehydrogenase: yiaY (CE10_4149).
- (R)-S-Lactoylglutathione => (R)-Lactate. (R)-S-Lactoylglutathione + H2O <=> Glutathione + (R)-Lactate (R01736, EC 3.1.2.6). Catalysed by hydroxyacylglutathione hydrolase: gloB (CE10_0217), ycbL (CE10_0955).
- (R)-Lactaldehyde <=> Methylglyoxal. (R)-Lactaldehyde + NAD+ <=> Methylglyoxal + NADH + H+ (R02527, EC 1.1.1.79). Catalysed by glyoxylate/hydroxypyruvate reductase: ghrA (CE10_1108).
- Methylglyoxal => Pyruvate. Methylglyoxal + NAD+ + H2O <=> Pyruvate + NADH + H+ (R00203, EC 1.2.1.22). Catalysed by lactaldehyde dehydrogenase / glycolaldehyde dehydrogenase: aldA (CE10_1614).
- (S)-Lactaldehyde => (S)-Lactate. (S)-Lactaldehyde + NAD+ + H2O <=> (S)-Lactate + NADH + H+ (R01446, EC 1.2.1.22). Catalysed by lactaldehyde dehydrogenase / glycolaldehyde dehydrogenase: aldA.
- Methylglyoxal => (R)-Lactate. (R)-Lactate <=> Methylglyoxal + H2O (R09796, EC 4.2.1.130). Catalysed by D-lactate dehydratase / protein deglycase: hchA (CE10_2245).
- (R)-S-Lactoylglutathione <=> Methylglyoxal. (R)-S-Lactoylglutathione <=> Glutathione + Methylglyoxal (R02530, EC 4.4.1.5). Catalysed by lactoylglutathione lyase: gloA (CE10_1923).

Other genes on the map:
- ghrB (CE10_4105): glyoxylate/hydroxypyruvate reductase [K00090; EC 1.1.1.79, 1.1.1.81, 1.1.1.215]
- [EC:4.2.1.2]

Modules complete in this genome:
- Phosphate acetyltransferase-acetate kinase pathway, acetyl-CoA => acetate (M00579)
- CAM (Crassulacean acid metabolism), dark (M00168)
- Pyruvate oxidation, pyruvate => acetyl-CoA (M00307)
